Glycerophospholipid metabolism in Escherichia coli str. K-12 substr. MG1655 (part 2 of 2)
Subsystem of iML1515_NMN_calvin_anaerobic (SystemsBioinformatics/CatProductsAnalysis), a genome-scale metabolic model of Escherichia coli str. K-12 substr. MG1655. It holds 248 reactions and 26 genes.
The model file names no subsystems; reactions are grouped by the subsystem or pathway that their identifiers have in BiGG, VMH, KEGG or MetaCyc, so a group may be only a fragment of its pathway.

- 2-Acyl-sn-glycero-3-phosphoglycerol (n-C14:1) + H2O → Glycerophosphoglycerol + H+ + Tetradecenoate (n-C14:1) in the cytosol. Lysophospholipase L2 (2-acylglycerophosphoglycerol, n-C14:1), encoded by pldB. MetaNetX MNXR101192.
- H2O + Phosphatidylethanolamine (didodecanoyl, n-C12:0) → 2-Acyl-sn-glycero-3-phosphoethanolamine (n-C12:0) + Dodecanoate (n-C12:0) + H+ in the periplasm. Phospholipase A1 (phosphatidylethanolamine, n-C12:0) (periplasm), encoded by pldA. MetaNetX MNXR102974.
- Applipoprotein + Phosphatidylethanolamine (dihexadecanoyl, n-C16:0) → 2-Acyl-sn-glycero-3-phosphoethanolamine (n-C16:0) + Lipoprotein in the periplasm. Apolipoprotein N-acyltransferase (phosphatidylethanolamine, periplasm), encoded by lpp and lnt. MetaNetX MNXR95782.
- H2O + Phosphatidylethanolamine (dioctadec-11-enoyl, n-C18:1) → 2-Acyl-sn-glycero-3-phosphoethanolamine (n-C18:1) + H+ + Octadecenoate (n-C18:1) in the periplasm. Phospholipase A1 (phosphatidylethanolamine, n-C18:1) (periplasm), encoded by pldA. MetaNetX MNXR102980.
- H2O + Phosphatidylglycerophosphate (ditetradecanoyl, n-C14:0) → Phosphatidylglycerol (ditetradecanoyl, n-C14:0) + Phosphate in the periplasm. Phosphatidylglycerol phosphate phosphatase (periplasm, n-C14:0), encoded by pgpA or pgpB. MetaNetX MNXR102561.
- H2O + Phosphatidylglycerol (ditetradecanoyl, n-C14:0) → 2-Acyl-sn-glycero-3-phosphoglycerol (n-C14:0) + H+ + Tetradecanoate (n-C14:0) in the periplasm. Phospholipase A1 (phosphatidylglycerol, n-C14:0) (periplasm), encoded by pldA. MetaNetX MNXR102982.
- H2O + Phosphatidylglycerol (ditetradecanoyl, n-C14:0) → 1-Acyl-sn-glycero-3-phosphoglycerol (n-C14:0) + H+ + Tetradecanoate (n-C14:0) in the periplasm. Phospholipase A2 (phosphatidylglycerol, n-C14:0) (periplasm), encoded by pldA. MetaNetX MNXR103004.
- 1-Acyl-sn-glycero-3-phosphoglycerol (n-C14:0) + H2O → Glycerophosphoglycerol + H+ + Tetradecanoate (n-C14:0) in the periplasm. Lysophospholipase L1 (2-acylglycerophosphoglycerol, n-C14:0) (periplasm), encoded by tesA. MetaNetX MNXR101156.
- Glycerophosphoglycerol + H2O → Glycerol 3-phosphate + Glycerol + H+ in the periplasm. Glycerophosphodiester phosphodiesterase (Glycerophosphoglycerol) (EC 3.1.4.46), encoded by glpQ. MetaNetX MNXR100413.
- 2 Phosphatidylglycerol (dioctadecanoyl, n-C18:0) ⇌ Cardiolipin (tetraoctadecanoyl, n-C18:0) + Glycerol in the periplasm. Cardiolipin synthase (periplasmic, n-C18:0), encoded by clsA or clsB. MetaNetX MNXR96787.
- Cardiolipin (tetraoctadecanoyl, n-C18:0) + H2O → H+ + 1,2-dioctadecanoyl-sn-glycerol 3-phosphate + Phosphatidylglycerol (dioctadecanoyl, n-C18:0) in the periplasm. Cardiolipin hydrolase (periplasm, n-C18:0), no gene assigned. MetaNetX MNXR96779.
- H2O + 1,2-dioctadecanoyl-sn-glycerol 3-phosphate → 1,2-Diacyl-sn-glycerol (dioctadecanoyl, n-C18:0) + Phosphate in the periplasm. Phosphatidate phosphatase (periplasmic, n-C18:0), encoded by pgpB. MetaNetX MNXR102354.
- H2O + 1,2-dioctadecanoyl-sn-glycerol 3-phosphate → 1-octadecanoyl-sn-glycerol 3-phosphate + H+ + Octadecanoate (n-C18:0) in the periplasm. Phospholipase A2 (phosphatidate, n-C18:0) (periplasm) (EC 3.1.1.4), encoded by pldA. MetaNetX MNXR102994.
- 1-octadecanoyl-sn-glycerol 3-phosphate + H2O → Glycerol 3-phosphate + H+ + Octadecanoate (n-C18:0) in the periplasm. Lysophospholipase L1 (2-acylglycerophosphotidate, n-C18:0) (periplasm) (EC 3.1.1.5), encoded by tesA. MetaNetX MNXR101146.
- H2O + 1,2-dioctadecanoyl-sn-glycerol 3-phosphate → 2-octadecanoyl-sn-glycerol 3-phosphate + Octadecanoate (n-C18:0) in the periplasm. Phospholipase A1 (phosphatidate, n-C18:0) (periplasm) (EC 3.1.1.32), encoded by pldA. MetaNetX MNXR102972.
- H2O + Phosphatidylglycerol (dioctadecanoyl, n-C18:0) → 2-Acyl-sn-glycero-3-phosphoglycerol (n-C18:0) + H+ + Octadecanoate (n-C18:0) in the periplasm. Phospholipase A1 (phosphatidylglycerol, n-C18:0) (periplasm), encoded by pldA. MetaNetX MNXR102986.
- H2O + Phosphatidylglycerol (dioctadecanoyl, n-C18:0) → 1-Acyl-sn-glycero-3-phosphoglycerol (n-C18:0) + H+ + Octadecanoate (n-C18:0) in the periplasm. Phospholipase A2 (phosphatidylglycerol, n-C18:0) (periplasm), encoded by pldA. MetaNetX MNXR103008.
- 1-Acyl-sn-glycero-3-phosphoglycerol (n-C18:0) + H2O → Glycerophosphoglycerol + H+ + Octadecanoate (n-C18:0) in the periplasm. Lysophospholipase L1 (2-acylglycerophosphoglycerol, n-C18:0) (periplasm), encoded by tesA. MetaNetX MNXR101160.
- 2 Phosphatidylglycerol (dioctadec-11-enoyl, n-C18:1) ⇌ Cardiolipin (tetraoctadec-11-enoyl, n-C18:1) + Glycerol in the periplasm. Cardiolipin synthase (periplasmic, n-C18:1), encoded by clsA or clsB. MetaNetX MNXR96788.
- Cardiolipin (tetraoctadec-11-enoyl, n-C18:1) + H2O → H+ + 1,2-dioctadec-11-enoyl-sn-glycerol 3-phosphate + Phosphatidylglycerol (dioctadec-11-enoyl, n-C18:1) in the periplasm. Cardiolipin hydrolase (periplasm, n-C18:1), no gene assigned. MetaNetX MNXR96780.
- H2O + 1,2-dioctadec-11-enoyl-sn-glycerol 3-phosphate → 2-octadec-11-enoyl-sn-glycerol 3-phosphate + Octadecenoate (n-C18:1) in the periplasm. Phospholipase A1 (phosphatidate, n-C18:1) (periplasm), encoded by pldA. MetaNetX MNXR102973.
- H2O + 1,2-dioctadec-11-enoyl-sn-glycerol 3-phosphate → 1-octadec-11-enoyl-sn-glycerol 3-phosphate + H+ + Octadecenoate (n-C18:1) in the periplasm. Phospholipase A2 (phosphatidate, n-C18:1) (periplasm), encoded by pldA. MetaNetX MNXR102995.
- 1-octadec-11-enoyl-sn-glycerol 3-phosphate + H2O → Glycerol 3-phosphate + H+ + Octadecenoate (n-C18:1) in the periplasm. Lysophospholipase L1 (2-acylglycerophosphotidate, n-C18:1) (periplasm), encoded by tesA. MetaNetX MNXR101147.
- H2O + 1,2-dioctadec-11-enoyl-sn-glycerol 3-phosphate → 1,2-Diacyl-sn-glycerol (dioctadec-11-enoyl, n-C18:1) + Phosphate in the periplasm. Phosphatidate phosphatase (periplasmic, n-C18:1), encoded by pgpB. MetaNetX MNXR102356.
- H2O + Phosphatidylglycerol (dioctadec-11-enoyl, n-C18:1) → 2-Acyl-sn-glycero-3-phosphoglycerol (n-C18:1) + H+ + Octadecenoate (n-C18:1) in the periplasm. Phospholipase A1 (phosphatidylglycerol, n-C18:1) (periplasm), encoded by pldA. MetaNetX MNXR102987.
- H2O + Phosphatidylglycerol (dioctadec-11-enoyl, n-C18:1) → 1-Acyl-sn-glycero-3-phosphoglycerol (n-C18:1) + H+ + Octadecenoate (n-C18:1) in the periplasm. Phospholipase A2 (phosphatidylglycerol, n-C18:1) (periplasm), encoded by pldA. MetaNetX MNXR103009.
- 1-Acyl-sn-glycero-3-phosphoglycerol (n-C18:1) + H2O → Glycerophosphoglycerol + H+ + Octadecenoate (n-C18:1) in the periplasm. Lysophospholipase L1 (2-acylglycerophosphoglycerol, n-C18:1) (periplasm), encoded by tesA. MetaNetX MNXR101161.
- 2 Phosphatidylglycerol (didodecanoyl, n-C12:0) ⇌ Cardiolipin (tetradodecanoyl, n-C12:0) + Glycerol in the periplasm. Cardiolipin synthase (periplasmic, n-C12:0), encoded by clsB or clsA. MetaNetX MNXR96781.
- Cardiolipin (tetradodecanoyl, n-C12:0) + H2O → H+ + 1,2-didodecanoyl-sn-glycerol 3-phosphate + Phosphatidylglycerol (didodecanoyl, n-C12:0) in the periplasm. Cardiolipin hydrolase (periplasm, n-C12:0), no gene assigned. MetaNetX MNXR96774.
- H2O + 1,2-didodecanoyl-sn-glycerol 3-phosphate → 1,2-Diacyl-sn-glycerol (didodecanoyl, n-C12:0) + Phosphate in the periplasm. Phosphatidate phosphatase (periplasmic, n-C12:0), encoded by pgpB. MetaNetX MNXR102347.
- H2O + 1,2-didodecanoyl-sn-glycerol 3-phosphate → 1-dodecanoyl-sn-glycerol 3-phosphate + Dodecanoate (n-C12:0) + H+ in the periplasm. Phospholipase A2 (phosphatidate, n-C12:0) (periplasm) (EC 3.1.1.4), encoded by pldA. MetaNetX MNXR102989.
- 1-dodecanoyl-sn-glycerol 3-phosphate + H2O → Dodecanoate (n-C12:0) + Glycerol 3-phosphate + H+ in the periplasm. Lysophospholipase L1 (2-acylglycerophosphotidate, n-C12:0) (periplasm) (EC 3.1.1.5), encoded by tesA. MetaNetX MNXR101141.
- H2O + 1,2-didodecanoyl-sn-glycerol 3-phosphate → 2-dodecanoyl-sn-glycerol 3-phosphate + Dodecanoate (n-C12:0) in the periplasm. Phospholipase A1 (phosphatidate, n-C12:0) (periplasm) (EC 3.1.1.32), encoded by pldA. MetaNetX MNXR102967.
- H2O + Phosphatidylglycerol (didodecanoyl, n-C12:0) → 2-Acyl-sn-glycero-3-phosphoglycerol (n-C12:0) + Dodecanoate (n-C12:0) + H+ in the periplasm. Phospholipase A1 (phosphatidylglycerol, n-C12:0) (periplasm), encoded by pldA. MetaNetX MNXR102981.
- H2O + Phosphatidylglycerol (didodecanoyl, n-C12:0) → 1-Acyl-sn-glycero-3-phosphoglycerol (n-C12:0) + Dodecanoate (n-C12:0) + H+ in the periplasm. Phospholipase A2 (phosphatidylglycerol, n-C12:0) (periplasm), encoded by pldA. MetaNetX MNXR103003.
- 1-Acyl-sn-glycero-3-phosphoglycerol (n-C12:0) + H2O → Dodecanoate (n-C12:0) + Glycerophosphoglycerol + H+ in the periplasm. Lysophospholipase L1 (2-acylglycerophosphoglycerol, n-C12:0) (periplasm), encoded by tesA. MetaNetX MNXR101155.
- 2 Phosphatidylglycerol (dihexadecanoyl, n-C16:0) ⇌ Cardiolipin (tetrahexadecanoyl, n-C16:0) + Glycerol in the periplasm. Cardiolipin synthase (periplasmic, n-C16:0), encoded by clsB or clsA. MetaNetX MNXR96784.
- Cardiolipin (tetrahexadecanoyl, n-C16:0) + H2O → H+ + 1,2-dihexadecanoyl-sn-glycerol 3-phosphate + Phosphatidylglycerol (dihexadecanoyl, n-C16:0) in the periplasm. Cardiolipin hydrolase (periplasm, n-C16:0), no gene assigned. MetaNetX MNXR96777.
- H2O + 1,2-dihexadecanoyl-sn-glycerol 3-phosphate → 1,2-Diacyl-sn-glycerol (dihexadecanoyl, n-C16:0) + Phosphate in the periplasm. Phosphatidate phosphatase (periplasmic, n-C16:0) (EC 3.1.3.4), encoded by pgpB. MetaNetX MNXR102350.
- H2O + 1,2-dihexadecanoyl-sn-glycerol 3-phosphate → 1-hexadecanoyl-sn-glycerol 3-phosphate + H+ + Hexadecanoate (n-C16:0) in the periplasm. Phospholipase A2 (phosphatidate, n-C16:0) (periplasm) (EC 3.1.1.4), encoded by pldA. MetaNetX MNXR102992.
- 1-hexadecanoyl-sn-glycerol 3-phosphate + H2O → Glycerol 3-phosphate + H+ + Hexadecanoate (n-C16:0) in the periplasm. Lysophospholipase L1 (2-acylglycerophosphotidate, n-C16:0) (periplasm) (EC 3.1.1.5), encoded by tesA. MetaNetX MNXR101144.
- H2O + 1,2-dihexadecanoyl-sn-glycerol 3-phosphate → 2-hexadecanoyl-sn-glycerol 3-phosphate + Hexadecanoate (n-C16:0) in the periplasm. Phospholipase A1 (phosphatidate, n-C16:0) (periplasm) (EC 3.1.1.32), encoded by pldA. MetaNetX MNXR102970.
- Applipoprotein + Phosphatidylglycerol (dihexadecanoyl, n-C16:0) → 2-Acyl-sn-glycero-3-phosphoglycerol (n-C16:0) + Lipoprotein in the periplasm. Apolipoprotein N-acyltransferase (phosphatidylglycerol, periplasm), encoded by lpp and lnt. MetaNetX MNXR95784.
- H2O + Phosphatidylglycerol (dihexadecanoyl, n-C16:0) → 1-Acyl-sn-glycero-3-phosphoglycerol (n-C16:0) + H+ + Hexadecanoate (n-C16:0) in the periplasm. Phospholipase A2 (phosphatidylglycerol, n-C16:0) (periplasm), encoded by pldA. MetaNetX MNXR103006.
- 1-Acyl-sn-glycero-3-phosphoglycerol (n-C16:0) + H2O → Glycerophosphoglycerol + H+ + Hexadecanoate (n-C16:0) in the periplasm. Lysophospholipase L1 (2-acylglycerophosphoglycerol, n-C16:0) (periplasm), encoded by tesA. MetaNetX MNXR101158.
- H2O + Phosphatidylglycerol (dihexadecanoyl, n-C16:0) → 2-Acyl-sn-glycero-3-phosphoglycerol (n-C16:0) + H+ + Hexadecanoate (n-C16:0) in the periplasm. Phospholipase A1 (phosphatidylglycerol, n-C16:0) (periplasm), encoded by pldA. MetaNetX MNXR102984.
- 2 Phosphatidylglycerol (dihexadec-9-enoyl, n-C16:1) ⇌ Cardiolipin (tetrahexadec-9-enoyl, n-C16:1) + Glycerol in the periplasm. Cardiolipin synthase (periplasmic, n-C16:1), encoded by clsA or clsB. MetaNetX MNXR96786.
- Cardiolipin (tetrahexadec-9-enoyl, n-C16:1) + H2O → H+ + 1,2-dihexadec-9-enoyl-sn-glycerol 3-phosphate + Phosphatidylglycerol (dihexadec-9-enoyl, n-C16:1) in the periplasm. Cardiolipin hydrolase (periplasm, n-C16:1), no gene assigned. MetaNetX MNXR96778.
- H2O + 1,2-dihexadec-9-enoyl-sn-glycerol 3-phosphate → 1,2-Diacyl-sn-glycerol (dihexadec-9-enoyl, n-C16:1) + Phosphate in the periplasm. Phosphatidate phosphatase (periplasmic, n-C16:1), encoded by pgpB. MetaNetX MNXR102353.
- H2O + 1,2-dihexadec-9-enoyl-sn-glycerol 3-phosphate → 1-hexadec-9-enoyl-sn-glycerol 3-phosphate + H+ + Hexadecenoate (n-C16:1) in the periplasm. Phospholipase A2 (phosphatidate, n-C16:1) (periplasm), encoded by pldA. MetaNetX MNXR102993.
- 1-hexadec-9-enoyl-sn-glycerol 3-phosphate + H2O → Glycerol 3-phosphate + H+ + Hexadecenoate (n-C16:1) in the periplasm. Lysophospholipase L1 (2-acylglycerophosphotidate, n-C16:1) (periplasm), encoded by tesA. MetaNetX MNXR101145.
- H2O + 1,2-dihexadec-9-enoyl-sn-glycerol 3-phosphate → 2-hexadec-9-enoyl-sn-glycerol 3-phosphate + Hexadecenoate (n-C16:1) in the periplasm. Phospholipase A1 (phosphatidate, n-C16:1) (periplasm), encoded by pldA. MetaNetX MNXR102971.
- H2O + Phosphatidylglycerol (dihexadec-9-enoyl, n-C16:1) → 2-Acyl-sn-glycero-3-phosphoglycerol (n-C16:1) + H+ + Hexadecenoate (n-C16:1) in the periplasm. Phospholipase A1 (phosphatidylglycerol, n-C16:1) (periplasm), encoded by pldA. MetaNetX MNXR102985.
- H2O + Phosphatidylglycerol (dihexadec-9-enoyl, n-C16:1) → 1-Acyl-sn-glycero-3-phosphoglycerol (n-C16:1) + H+ + Hexadecenoate (n-C16:1) in the periplasm. Phospholipase A2 (phosphatidylglycerol, n-C16:1) (periplasm), encoded by pldA. MetaNetX MNXR103007.
- 1-Acyl-sn-glycero-3-phosphoglycerol (n-C16:1) + H2O → Glycerophosphoglycerol + H+ + Hexadecenoate (n-C16:1) in the periplasm. Lysophospholipase L1 (2-acylglycerophosphoglycerol, n-C16:1) (periplasm), encoded by tesA. MetaNetX MNXR101159.
- 2 Phosphatidylglycerol (ditetradecanoyl, n-C14:0) ⇌ Cardiolipin (tetratetradecanoyl, n-C14:0) + Glycerol in the periplasm. Cardiolipin synthase (periplasmic, n-C14:0), encoded by clsA or clsB. MetaNetX MNXR96782.
- Cardiolipin (tetratetradecanoyl, n-C14:0) + H2O → H+ + 1,2-ditetradecanoyl-sn-glycerol 3-phosphate + Phosphatidylglycerol (ditetradecanoyl, n-C14:0) in the periplasm. Cardiolipin hydrolase (periplasm, n-C14:0), no gene assigned. MetaNetX MNXR96775.
- H2O + 1,2-ditetradecanoyl-sn-glycerol 3-phosphate → 1,2-Diacyl-sn-glycerol (ditetradecanoyl, n-C14:0) + Phosphate in the periplasm. Phosphatidate phosphatase (periplasmic, n-C14:0), encoded by pgpB. MetaNetX MNXR102348.
- H2O + 1,2-ditetradecanoyl-sn-glycerol 3-phosphate → 1-tetradecanoyl-sn-glycerol 3-phosphate + H+ + Tetradecanoate (n-C14:0) in the periplasm. Phospholipase A2 (phosphatidate, n-C14:0) (periplasm) (EC 3.1.1.4), encoded by pldA. MetaNetX MNXR102990.
- 1-tetradecanoyl-sn-glycerol 3-phosphate + H2O → Glycerol 3-phosphate + H+ + Tetradecanoate (n-C14:0) in the periplasm. Lysophospholipase L1 (2-acylglycerophosphotidate, n-C14:0) (periplasm) (EC 3.1.1.5), encoded by tesA. MetaNetX MNXR101142.
- H2O + 1,2-ditetradecanoyl-sn-glycerol 3-phosphate → 2-tetradecanoyl-sn-glycerol 3-phosphate + Tetradecanoate (n-C14:0) in the periplasm. Phospholipase A1 (phosphatidate, n-C14:0) (periplasm) (EC 3.1.1.32), encoded by pldA. MetaNetX MNXR102968.
- 2 Phosphatidylglycerol (ditetradec-7-enoyl, n-C14:1) ⇌ Cardiolipin (tetratetradec-7-enoyl, n-C14:1) + Glycerol in the periplasm. Cardiolipin synthase (periplasmic, n-C14:1), encoded by clsA or clsB. MetaNetX MNXR96783.
- Cardiolipin (tetratetradec-7-enoyl, n-C14:1) + H2O → H+ + 1,2-ditetradec-7-enoyl-sn-glycerol 3-phosphate + Phosphatidylglycerol (ditetradec-7-enoyl, n-C14:1) in the periplasm. Cardiolipin hydrolase (periplasm, n-C14:1), no gene assigned. MetaNetX MNXR96776.
- H2O + 1,2-ditetradec-7-enoyl-sn-glycerol 3-phosphate → 1,2-Diacyl-sn-glycerol (ditetradec-7-enoyl, n-C14:1) + Phosphate in the periplasm. Phosphatidate phosphatase (periplasmic, n-C14:1), encoded by pgpB. MetaNetX MNXR102349.
- H2O + 1,2-ditetradec-7-enoyl-sn-glycerol 3-phosphate → 1-tetradec-7-enoyl-sn-glycerol 3-phosphate + H+ + Tetradecenoate (n-C14:1) in the periplasm. Phospholipase A2 (phosphatidate, n-C14:1) (periplasm) (EC 3.1.1.4), encoded by pldA. MetaNetX MNXR102991.
- 1-tetradec-7-enoyl-sn-glycerol 3-phosphate + H2O → Glycerol 3-phosphate + H+ + Tetradecenoate (n-C14:1) in the periplasm. Lysophospholipase L1 (2-acylglycerophosphotidate, n-C14:1) (periplasm) (EC 3.1.1.5), encoded by tesA. MetaNetX MNXR101143.
- H2O + 1,2-ditetradec-7-enoyl-sn-glycerol 3-phosphate → 2-tetradec-7-enoyl-sn-glycerol 3-phosphate + Tetradecenoate (n-C14:1) in the periplasm. Phospholipase A1 (phosphatidate, n-C14:1) (periplasm) (EC 3.1.1.32), encoded by pldA. MetaNetX MNXR102969.
- H2O + Phosphatidylglycerol (ditetradec-7-enoyl, n-C14:1) → 2-Acyl-sn-glycero-3-phosphoglycerol (n-C14:1) + H+ + Tetradecenoate (n-C14:1) in the periplasm. Phospholipase A1 (phosphatidylglycerol, n-C14:1) (periplasm), encoded by pldA. MetaNetX MNXR102983.
- H2O + Phosphatidylglycerol (ditetradec-7-enoyl, n-C14:1) → 1-Acyl-sn-glycero-3-phosphoglycerol (n-C14:1) + H+ + Tetradecenoate (n-C14:1) in the periplasm. Phospholipase A2 (phosphatidylglycerol, n-C14:1) (periplasm), encoded by pldA. MetaNetX MNXR103005.
- 1-Acyl-sn-glycero-3-phosphoglycerol (n-C14:1) + H2O → Glycerophosphoglycerol + H+ + Tetradecenoate (n-C14:1) in the periplasm. Lysophospholipase L1 (2-acylglycerophosphoglycerol, n-C14:1) (periplasm), encoded by tesA. MetaNetX MNXR101157.
- H2O + Phosphatidylglycerophosphate (ditetradec-7-enoyl, n-C14:1) → Phosphatidylglycerol (ditetradec-7-enoyl, n-C14:1) + Phosphate in the periplasm. Phosphatidylglycerol phosphate phosphatase (periplasm, n-C14:1), encoded by pgpA or pgpB. MetaNetX MNXR102562.
- H2O + Phosphatidylglycerophosphate (dihexadecanoyl, n-C16:0) → Phosphatidylglycerol (dihexadecanoyl, n-C16:0) + Phosphate in the periplasm. Phosphatidylglycerol phosphate phosphatase (periplasm, n-C16:0) (EC 3.1.3.27), encoded by pgpA or pgpB. MetaNetX MNXR102563.
- H2O + Phosphatidylglycerophosphate (dioctadecanoyl, n-C18:0) → Phosphatidylglycerol (dioctadecanoyl, n-C18:0) + Phosphate in the periplasm. Phosphatidylglycerol phosphate phosphatase (periplasm, n-C18:0) (EC 3.1.3.27), encoded by pgpA or pgpB. MetaNetX MNXR102566.
- H2O + Phosphatidylethanolamine (dioctadecanoyl, n-C18:0) → 2-Acyl-sn-glycero-3-phosphoethanolamine (n-C18:0) + H+ + Octadecanoate (n-C18:0) in the periplasm. Phospholipase A1 (phosphatidylethanolamine, n-C18:0) (periplasm) (EC 3.1.1.32), encoded by pldA. MetaNetX MNXR102979.
- 2-tetradec-7-enoyl-sn-glycerol 3-phosphate + H2O → Glycerol 3-phosphate + 2 H+ + Tetradecenoate (n-C14:1) in the cytosol. Lysophospholipase L2 (2-acylglycerophosphotidate, n-C14:1) (EC 3.1.1.5), encoded by pldB. MetaNetX MNXR101164.
- Glycerophosphoserine + H2O → Glycerol 3-phosphate + H+ + L-Serine in the cytosol. Glycerophosphodiester phosphodiesterase (Glycerophosphoserine) (EC 3.1.4.46), encoded by ugpQ. Rhea 29877, 29875; MetaNetX MNXR100412.
- Acetol cytosol + H+ + NADH → (R)-Propane-1,2-diol + NAD+ in the cytosol. Aldose reductase (acetol), encoded by gldA. MetaNetX MNXR95790.
- H2O + Phosphatidylethanolamine (ditetradec-7-enoyl, n-C14:1) → 1-Acyl-sn-glycero-3-phosphoethanolamine (n-C14:1) + H+ + Tetradecenoate (n-C14:1) in the periplasm. Phospholipase A2 (phosphatidylethanolamine, n-C14:1) (periplasm), encoded by pldA. MetaNetX MNXR102998.
- 1-Acyl-sn-glycero-3-phosphoethanolamine (n-C14:1) + H2O → Sn-Glycero-3-phosphoethanolamine + H+ + Tetradecenoate (n-C14:1) in the periplasm. Lysophospholipase L1 (2-acylglycerophosphoethanolamine, n-C14:1) (periplasm), encoded by tesA. MetaNetX MNXR101150.
- Sn-Glycero-3-phosphoethanolamine + H2O → Ethanolamine + Glycerol 3-phosphate + H+ in the periplasm. Glycerophosphodiester phosphodiesterase (Glycerophosphoethanolamine) (EC 3.1.4.46, 3.1.4.2), encoded by glpQ. Rhea 29320, 29322; KEGG R01470; MetaNetX MNXR100411.
- H2O + Phosphatidylethanolamine (dioctadec-11-enoyl, n-C18:1) → 1-Acyl-sn-glycero-3-phosphoethanolamine (n-C18:1) + H+ + Octadecenoate (n-C18:1) in the periplasm. Phospholipase A2 (phosphatidylethanolamine, n-C18:1) (periplasm), encoded by pldA. MetaNetX MNXR103002.
- 1-Acyl-sn-glycero-3-phosphoethanolamine (n-C18:1) + H2O → Sn-Glycero-3-phosphoethanolamine + H+ + Octadecenoate (n-C18:1) in the periplasm. Lysophospholipase L1 (2-acylglycerophosphoethanolamine, n-C18:1) (periplasm), encoded by tesA. MetaNetX MNXR101154.
- H2O + Phosphatidylethanolamine (ditetradecanoyl, n-C14:0) → 1-Acyl-sn-glycero-3-phosphoethanolamine (n-C14:0) + H+ + Tetradecanoate (n-C14:0) in the periplasm. Phospholipase A2 (phosphatidylethanolamine, n-C14:0) (periplasm), encoded by pldA. MetaNetX MNXR102997.
- 1-Acyl-sn-glycero-3-phosphoethanolamine (n-C14:0) + H2O → Sn-Glycero-3-phosphoethanolamine + H+ + Tetradecanoate (n-C14:0) in the periplasm. Lysophospholipase L1 (2-acylglycerophosphoethanolamine, n-C14:0) (periplasm), encoded by tesA. MetaNetX MNXR101149.
- H2O + Phosphatidylethanolamine (dihexadecanoyl, n-C16:0) → 1-Acyl-sn-glycero-3-phosphoethanolamine (n-C16:0) + H+ + Hexadecanoate (n-C16:0) in the periplasm. Phospholipase A2 (phosphatidylethanolamine, n-C16:0) (periplasm), encoded by pldA. MetaNetX MNXR102999.
- 1-Acyl-sn-glycero-3-phosphoethanolamine (n-C16:0) + H2O → Sn-Glycero-3-phosphoethanolamine + H+ + Hexadecanoate (n-C16:0) in the periplasm. Lysophospholipase L1 (2-acylglycerophosphoethanolamine, n-C16:0) (periplasm), encoded by tesA. Rhea 40891, 40893; MetaNetX MNXR101151.
- H2O + Phosphatidylglycerophosphate (didodecanoyl, n-C12:0) → Phosphatidylglycerol (didodecanoyl, n-C12:0) + Phosphate in the periplasm. Phosphatidylglycerol phosphate phosphatase (periplasm, n-C14:0) (EC 3.1.3.27), encoded by pgpA or pgpB. MetaNetX MNXR102560.
- H2O + Phosphatidylglycerophosphate (dioctadec-11-enoyl, n-C18:1) → Phosphatidylglycerol (dioctadec-11-enoyl, n-C18:1) + Phosphate in the periplasm. Phosphatidylglycerol phosphate phosphatase (periplasm, n-C18:1) (EC 3.1.3.27), encoded by pgpA or pgpB. MetaNetX MNXR102567.
- 2-Acyl-sn-glycero-3-phosphoethanolamine (n-C16:0) + H2O → Sn-Glycero-3-phosphoethanolamine + H+ + Hexadecanoate (n-C16:0) in the cytosol. Lysophospholipase L2 (2-acylglycerophosphoethanolamine, n-C16:0) (EC 3.1.1.5), encoded by pldB. MetaNetX MNXR101186.
- 2-Acyl-sn-glycero-3-phosphoethanolamine (n-C16:0) + ATP + Hexadecanoate (n-C16:0) → AMP + Phosphatidylethanolamine (dihexadecanoyl, n-C16:0) + Diphosphate in the cytosol. 2-acyl-glycerophospho-ethanolamine acyltransferase (n-C16:0) (EC 2.3.1.40), encoded by aas. MetaNetX MNXR94760.
- 2-Acyl-sn-glycero-3-phosphoglycerol (n-C16:0) + ATP + Hexadecanoate (n-C16:0) → AMP + Phosphatidylglycerol (dihexadecanoyl, n-C16:0) + Diphosphate in the cytosol. 2-acyl-glycerophospho-glycerol acyltransferase (n-C16:0), encoded by aas. MetaNetX MNXR94774.
- 2-Acyl-sn-glycero-3-phosphoglycerol (n-C14:0) + H2O → Glycerophosphoglycerol + H+ + Tetradecanoate (n-C14:0) in the cytosol. Lysophospholipase L2 (2-acylglycerophosphoglycerol, n-C14:0), encoded by pldB. MetaNetX MNXR101191.
- 2-Acyl-sn-glycero-3-phosphoglycerol (n-C16:0) + H2O → Glycerophosphoglycerol + H+ + Hexadecanoate (n-C16:0) in the cytosol. Lysophospholipase L2 (2-acylglycerophosphoglycerol, n-C16:0), encoded by pldB. MetaNetX MNXR101193.
- 2-Acyl-sn-glycero-3-phosphoglycerol (n-C12:0) + H2O → Dodecanoate (n-C12:0) + Glycerophosphoglycerol + H+ in the cytosol. Lysophospholipase L2 (2-acylglycerophosphoglycerol, n-C12:0), encoded by pldB. MetaNetX MNXR101190.
- 2-Acyl-sn-glycero-3-phosphoethanolamine (n-C12:0) + ATP + Dodecanoate (n-C12:0) → AMP + Phosphatidylethanolamine (didodecanoyl, n-C12:0) + Diphosphate in the cytosol. 2-acyl-glycerophospho-ethanolamine acyltransferase (n-C12:0), encoded by aas. MetaNetX MNXR94757.
- 2-Acyl-sn-glycero-3-phosphoglycerol (n-C12:0) + ATP + Dodecanoate (n-C12:0) → AMP + Phosphatidylglycerol (didodecanoyl, n-C12:0) + Diphosphate in the cytosol. 2-acyl-glycerophospho-glycerol acyltransferase (n-C12:0), encoded by aas. MetaNetX MNXR94771.
- H2O + Phosphatidylglycerophosphate (dihexadec-9-enoyl, n-C16:1) → Phosphatidylglycerol (dihexadec-9-enoyl, n-C16:1) + Phosphate in the periplasm. Phosphatidylglycerol phosphate phosphatase (periplasm, n-C16:1) (EC 3.1.3.27), encoded by pgpA or pgpB. MetaNetX MNXR102565.
- H2O + Phosphatidylethanolamine (ditetradec-7-enoyl, n-C14:1) → 2-Acyl-sn-glycero-3-phosphoethanolamine (n-C14:1) + H+ + Tetradecenoate (n-C14:1) in the periplasm. Phospholipase A1 (phosphatidylethanolamine, n-C14:1) (periplasm), encoded by pldA. MetaNetX MNXR102976.
- 2-Acyl-sn-glycero-3-phosphoethanolamine (n-C12:0) + H2O → Dodecanoate (n-C12:0) + Sn-Glycero-3-phosphoethanolamine + H+ in the cytosol. Lysophospholipase L2 (2-acylglycerophosphoethanolamine, n-C12:0), encoded by pldB. MetaNetX MNXR101183.
- H2O + Phosphatidylethanolamine (didodecanoyl, n-C12:0) → 1-Acyl-sn-glycero-3-phosphoethanolamine (n-C12:0) + Dodecanoate (n-C12:0) + H+ in the periplasm. Phospholipase A2 (phosphatidylethanolamine, n-C12:0) (periplasm), encoded by pldA. MetaNetX MNXR102996.
- 1-Acyl-sn-glycero-3-phosphoethanolamine (n-C12:0) + H2O → Dodecanoate (n-C12:0) + Sn-Glycero-3-phosphoethanolamine + H+ in the periplasm. Lysophospholipase L1 (2-acylglycerophosphoethanolamine, n-C12:0) (periplasm), encoded by tesA. MetaNetX MNXR101148.
- 2-dodecanoyl-sn-glycerol 3-phosphate + H2O → Dodecanoate (n-C12:0) + Glycerol 3-phosphate + 2 H+ in the cytosol. Lysophospholipase L2 (2-acylglycerophosphotidate, n-C12:0) (EC 3.1.1.5), encoded by pldB. MetaNetX MNXR101162.
- H2O + Phosphatidylethanolamine (dihexadec-9enoyl, n-C16:1) → 1-Acyl-sn-glycero-3-phosphoethanolamine (n-C16:1) + H+ + Hexadecenoate (n-C16:1) in the periplasm. Phospholipase A2 (phosphatidylethanolamine, n-C16:1) (periplasm), encoded by pldA. MetaNetX MNXR103000.
- 1-Acyl-sn-glycero-3-phosphoethanolamine (n-C16:1) + H2O → Sn-Glycero-3-phosphoethanolamine + H+ + Hexadecenoate (n-C16:1) in the periplasm. Lysophospholipase L1 (2-acylglycerophosphoethanolamine, n-C16:1) (periplasm), encoded by tesA. MetaNetX MNXR101152.
- H2O + Phosphatidylethanolamine (dioctadecanoyl, n-C18:0) → 1-Acyl-sn-glycero-3-phosphoethanolamine (n-C18:0) + H+ + Octadecanoate (n-C18:0) in the periplasm. Phospholipase A2 (phosphatidylethanolamine, n-C18:0) (periplasm), encoded by pldA. MetaNetX MNXR143296.
- 1-Acyl-sn-glycero-3-phosphoethanolamine (n-C18:0) + H2O → Sn-Glycero-3-phosphoethanolamine + H+ + Octadecanoate (n-C18:0) in the periplasm. Lysophospholipase L1 (2-acylglycerophosphoethanolamine, n-C18:0) (periplasm), encoded by tesA. MetaNetX MNXR143196.
- 2-tetradecanoyl-sn-glycerol 3-phosphate + H2O → Glycerol 3-phosphate + 2 H+ + Tetradecanoate (n-C14:0) in the cytosol. Lysophospholipase L2 (2-acylglycerophosphotidate, n-C14:0) (EC 3.1.1.5), encoded by pldB. MetaNetX MNXR101163.
- 2-hexadecanoyl-sn-glycerol 3-phosphate + H2O → Glycerol 3-phosphate + 2 H+ + Hexadecanoate (n-C16:0) in the cytosol. Lysophospholipase L2 (2-acylglycerophosphotidate, n-C16:0) (EC 3.1.1.5), encoded by pldB. MetaNetX MNXR101165.
- 2-hexadec-9-enoyl-sn-glycerol 3-phosphate + H2O → Glycerol 3-phosphate + 2 H+ + Hexadecenoate (n-C16:1) in the cytosol. Lysophospholipase L2 (2-acylglycerophosphotidate, n-C16:1), encoded by pldB. MetaNetX MNXR101166.
- 2-octadecanoyl-sn-glycerol 3-phosphate + H2O → Glycerol 3-phosphate + 2 H+ + Octadecanoate (n-C18:0) in the cytosol. Lysophospholipase L2 (2-acylglycerophosphotidate, n-C18:0) (EC 3.1.1.5), encoded by pldB. MetaNetX MNXR101167.
- 2-octadec-11-enoyl-sn-glycerol 3-phosphate + H2O → Glycerol 3-phosphate + 2 H+ + Octadecenoate (n-C18:1) in the cytosol. Lysophospholipase L2 (2-acylglycerophosphotidate, n-C18:1), encoded by pldB. MetaNetX MNXR101168.
- H+ + Myristoyl-ACP (n-C14:0ACP) + Phosphate → Acyl carrier protein + Tetradecanoyl-phosphate (n-C14:0) in the cytosol. Acyl-(acyl carrier protein):phosphate acyltransferase (C14:0), encoded by acpP and plsX. MetaNetX MNXR95396.
- H2O + Tetradecanoyl-phosphate (n-C14:0) → 2 H+ + Phosphate + Tetradecanoate (n-C14:0) in the cytosol. Acylphosphatase (C14:0), encoded by yccX. MetaNetX MNXR95877.
- H+ + Phosphate + Cis-tetradec-7-enoyl-[acyl-carrier protein] (n-C14:1) → Acyl carrier protein + Tetradecanoyl-phosphate (n-C14:1) in the cytosol. Acyl-(acyl carrier protein):phosphate acyltransferase (C14:1), encoded by acpP and plsX. MetaNetX MNXR95397.
- H2O + Tetradecanoyl-phosphate (n-C14:1) → 2 H+ + Phosphate + Tetradecenoate (n-C14:1) in the cytosol. Acylphosphatase (C14:1), encoded by yccX. MetaNetX MNXR95878.
- H+ + Cis-hexadec-9-enoyl-[acyl-carrier protein] (n-C16:1) + Phosphate → Acyl carrier protein + Hexadecanoyl-phosphate (n-C16:1) in the cytosol. Acyl-(acyl carrier protein):phosphate acyltransferase (C16:1), encoded by acpP and plsX. MetaNetX MNXR95399.
- H2O + Hexadecanoyl-phosphate (n-C16:1) → 2 H+ + Hexadecenoate (n-C16:1) + Phosphate in the cytosol. Acylphosphatase (C16:1), encoded by yccX. MetaNetX MNXR95880.
- H+ + Octadecanoyl-ACP (n-C18:0ACP) + Phosphate → Acyl carrier protein + Octadecanoyl-phosphate (n-C18:0) in the cytosol. Acyl-(acyl carrier protein):phosphate acyltransferase (C18:0), encoded by acpP and plsX. MetaNetX MNXR95400.
- H2O + Octadecanoyl-phosphate (n-C18:0) → 2 H+ + Octadecanoate (n-C18:0) + Phosphate in the cytosol. Acylphosphatase (C18:0), encoded by yccX. MetaNetX MNXR95881.
- Dodecanoyl-ACP (n-C12:0ACP) + H+ + Phosphate → Acyl carrier protein + Dodecanoly-phosphate (n-C12:0) in the cytosol. Acyl-(acyl carrier protein):phosphate acyltransferase (C12:0), encoded by acpP and plsX. MetaNetX MNXR95395.
- Dodecanoly-phosphate (n-C12:0) + H2O → Dodecanoate (n-C12:0) + 2 H+ + Phosphate in the cytosol. Acylphosphatase (C12:0), encoded by yccX. MetaNetX MNXR95876.
- H+ + Palmitoyl-ACP (n-C16:0ACP) + Phosphate → Acyl carrier protein + Hexadecanoyl-phosphate (n-C16:0) in the cytosol. Acyl-(acyl carrier protein):phosphate acyltransferase (C16:0), encoded by acpP and plsX. MetaNetX MNXR95398.
- H2O + Hexadecanoyl-phosphate (n-C16:0) → 2 H+ + Hexadecanoate (n-C16:0) + Phosphate in the cytosol. Acylphosphatase (C16:0), encoded by yccX. MetaNetX MNXR95879.
- H+ + Cis-octadec-11-enoyl-[acyl-carrier protein] (n-C18:1) + Phosphate → Acyl carrier protein + Octadecanoyl-phosphate (n-C18:1) in the cytosol. Acyl-(acyl carrier protein):phosphate acyltransferase (C18:1), encoded by acpP and plsX. MetaNetX MNXR95401.
- H2O + Octadecanoyl-phosphate (n-C18:1) → 2 H+ + Octadecenoate (n-C18:1) + Phosphate in the cytosol. Acylphosphatase (C18:1), encoded by yccX. MetaNetX MNXR95882.